Galactose metabolism in Spirochaeta thermophila (strain ATCC 49972 / DSM 6192 / RI 19.B1)
Subsystem of Path2Models BMID000000140398, a genome-scale metabolic model of Spirochaeta thermophila (strain ATCC 49972 / DSM 6192 / RI 19.B1). It holds 23 reactions and 21 genes.
The model assigns no subsystems; reactions are grouped by the KEGG pathway of their KEGG reaction, so a group may be only a fragment of its pathway. Arrows are two-way because the pipeline did not curate directions.

1. alpha-D-Glucose 1-phosphate 1,6-phosphomutase, EC 5.4.2.10, 5.4.2.2, 5.4.2.5, 5.4.2.6, 5.4.2.8
   alpha-D-glucose 6-phosphate(2-) <=> alpha-D-glucose 1-phosphate(2-)  (intracellular)
   Genes: STHERM_c11950 or MetaCyc_GI3Y_1195_MONOMER
   KEGG R00959

2. UTP:alpha-D-glucose-1-phosphate uridylyltransferase, EC 2.7.7.9
   H(+) + diphosphate(3-) + UDP-D-glucose(2-) <=> H(+) + UTP (3-) + alpha-D-glucose 1-phosphate(2-)  (intracellular)
   Genes: STHERM_c01020 or MetaCyc_GI3Y_102_MONOMER
   KEGG R00289

3. UDP-glucose:alpha-D-galactose-1-phosphate uridylyltransferase, EC 2.7.7.12
   alpha-D-galactose 1-phosphate(2-) + UDP-D-glucose(2-) <=> alpha-D-glucose 1-phosphate(2-) + UDP-alpha-D-galactose  (intracellular)
   Genes: STHERM_c03970 or MetaCyc_GI3Y_397_MONOMER
   KEGG R00955

4. UDP-glucose 4-epimerase, EC 5.1.3.2
   UDP-D-glucose(2-) <=> UDP-alpha-D-galactose  (intracellular)
   Genes: STHERM_c03930 or MetaCyc_GI3Y_393_MONOMER
   KEGG R00291

5. UTP:alpha-D-galactose-1-phosphate uridylyltransferase, EC 2.7.7.10
   H(+) + diphosphate(3-) + UDP-alpha-D-galactose <=> H(+) + UTP (3-) + alpha-D-galactose 1-phosphate(2-)  (intracellular)
   Genes: STHERM_c03970 or MetaCyc_GI3Y_397_MONOMER
   KEGG R00502

6. ATP:D-galactose 1-phosphotransferase, EC 2.7.1.6
   H(+) + alpha-D-galactose 1-phosphate(2-) + ADP <=> ATP + D-galactopyranose  (intracellular)
   Genes: STHERM_c03980 or STHERM_c12660
   KEGG R01092

7. R03634, EC 3.2.1.22
   raffinose + D-galactopyranose <=> stachyose + H2O  (intracellular)
   Genes: STHERM_c03960 or STHERM_c08180 or STHERM_c13990
   KEGG R03634, R06152

8. R05549, EC 3.2.1.22
   melibiose + D-galactopyranose <=> manninotriose + H2O  (intracellular)
   Genes: STHERM_c03960 or STHERM_c08180 or STHERM_c13990
   KEGG R05549, R06096

9. Raffinose galactohydrolase, EC 3.2.1.22
   H2O + raffinose <=> sucrose + D-galactopyranose  (intracellular)
   Genes: STHERM_c03960 or STHERM_c08180 or STHERM_c13990
   KEGG R01103, R06070

10. Galactosylglycerol galactohydrolase, EC 3.2.1.22
   H2O + 3-beta-D-galactosyl-sn-glycerol <=> alditol + D-galactopyranose  (intracellular)
   Genes: STHERM_c03960 or STHERM_c08180 or STHERM_c13990
   KEGG R01104

11. Epimelibiose galactohydrolase, EC 3.2.1.22
   H2O + Epimelibiose <=> D-mannopyranose + D-galactopyranose  (intracellular)
   Genes: STHERM_c03960 or STHERM_c08180 or STHERM_c13990
   KEGG R01329, R06142

12. Melibiitol galactohydrolase, EC 3.2.1.22
   H2O + 1-O-β-D-glucopyranosyl-D-mannitol <=> D-glucitol + D-galactopyranose  (intracellular)
   Genes: STHERM_c03960 or STHERM_c08180 or STHERM_c13990
   KEGG R02926

13. 3-O-alpha-D-Galactosyl-1D-myo-inositol galactohydrolase, EC 3.2.1.22
   H2O + alpha-D-galactosyl-(1->3)-1D-myo-inositol <=> myo-inositol + D-galactopyranose  (intracellular)
   Genes: STHERM_c03960 or STHERM_c08180 or STHERM_c13990
   KEGG R01194, R06093

14. Galactan galactohydrolase, EC 3.2.1.23
   H2O + galactan <=> galactan + D-galactopyranose  (intracellular)
   Genes: STHERM_c03920
   KEGG R01105, R06202

15. melibiose galactohydrolase, EC 3.2.1.20, 3.2.1.22
   melibiose + H2O <=> D-glucopyranose + D-galactopyranose  (intracellular)
   Genes: STHERM_c03960 or STHERM_c08180 or STHERM_c13990
   KEGG R01101, R06091

16. sucrose glucohydrolase, EC 3.2.1.10, 3.2.1.20, 3.2.1.26, 3.2.1.48
   sucrose + H2O <=> beta-D-fructofuranose + D-glucopyranose  (intracellular)
   Genes: STHERM_c10190 or STHERM_c15010
   KEGG R00801, R06087

17. UTP:D-Tagatose 6-phosphate 1-phosphotransferase, EC 2.7.1.11
   2 H(+) + D-tagatose 1,6-bisphosphate + UDP <=> UTP (3-) + D-tagatofuranose 6-phosphate(2-)  (intracellular)
   Genes: STHERM_c00290 or STHERM_c02570 or STHERM_c02670
   KEGG R03238

18. ATP:D-tagatose-6-phosphate 1-phosphotransferase, EC 2.7.1.11, 2.7.1.144, 2.7.1.145, 2.7.1.56
   H(+) + D-tagatose 1,6-bisphosphate + ADP <=> ATP + D-tagatofuranose 6-phosphate(2-)  (intracellular)
   Genes: STHERM_c00290 or STHERM_c02570 or STHERM_c02670
   KEGG R03236

19. CTP:D-Tagatose 6-phosphate 1-phosphotransferase, EC 2.7.1.11
   2 H(+) + D-tagatose 1,6-bisphosphate + CDP <=> CTP(3-) + D-tagatofuranose 6-phosphate(2-)  (intracellular)
   Genes: STHERM_c00290 or STHERM_c02570 or STHERM_c02670
   KEGG R03237

20. ITP:D-Tagatose 6-phosphate 1-phosphotransferase, EC 2.7.1.11
   2 H(+) + D-tagatose 1,6-bisphosphate + IDP <=> ITP(3-) + D-tagatofuranose 6-phosphate(2-)  (intracellular)
   Genes: STHERM_c00290 or STHERM_c02570 or STHERM_c02670
   KEGG R03239

21. ATP:alpha-D-glucose 6-phosphotransferase, EC 2.7.1.1, 2.7.1.2
   H(+) + alpha-D-glucose 6-phosphate(2-) + ADP <=> ATP + alpha-D-glucose  (intracellular)
   Genes: STHERM_c06370
   KEGG R01786

22. alpha-D-Glucose 6-phosphate phosphohydrolase, EC 3.1.3.9
   H2O + alpha-D-glucose 6-phosphate(2-) <=> phosphate + alpha-D-glucose  (intracellular)
   Genes: STHERM_c06370
   KEGG R01788

23. Protein-N(pai)-phosphohistidine:sugar N(pai)-phosphotransferase, EC 2.7.1.69
   2 H(+) + galactitol 1-phosphate + Protein histidine <=> galactitol + Protein N(pi)-phospho-L-histidine  (intracellular)
   Genes: STHERM_c19850
   KEGG R05570

Genes: STHERM_c11950, MetaCyc_GI3Y_1195_MONOMER, STHERM_c06370, STHERM_c01020, MetaCyc_GI3Y_102_MONOMER, STHERM_c19850, STHERM_c03960, STHERM_c08180, STHERM_c13990, STHERM_c00290, STHERM_c02570, STHERM_c02670, STHERM_c10190, STHERM_c15010, STHERM_c03930, MetaCyc_GI3Y_393_MONOMER, STHERM_c03970, MetaCyc_GI3Y_397_MONOMER, STHERM_c03980, STHERM_c12660, STHERM_c03920